KBase model GCF_000237065.1: Tyrosine metabolism
Organism: Pseudomonas ogarae
7 reactions and 8 genes.
The model file names no subsystems; reactions are grouped by the subsystem or pathway that their identifiers have in BiGG, VMH, KEGG or MetaCyc, so a group may be only a fragment of its pathway.

1. rxn01203, EC 4.1.2.-
   2,4-Dihydroxyhept-2-enedioate → Pyruvate + 4-Oxobutanoate  (cytosol)
   Genes: PSF113_RS43275
   KEGG R01647

2. 3,4-Dihydroxyphenylacetate:oxygen 2,3-oxidoreductase (decyclizing), EC 1.13.11.15
   O2 + Homoprotocatechuate → H+ + 5-Carboxymethyl-2-hydroxymuconic semialdehyde  (cytosol)
   Genes: PSF113_RS43295
   KEGG R03303

3. 5-carboxymethyl-2-hydroxymuconic-semialdehyde:NAD+ oxidoreductase, EC 1.1.1.312, 1.2.1.45, 1.2.1.60
   H2O + NAD + 5-Carboxymethyl-2-hydroxymuconic semialdehyde → NADH + 2 H+ + 5-Carboxymethyl-2-hydroxymuconate  (cytosol)
   Genes: PSF113_RS43300
   KEGG R04418

4. 5-Carboxymethyl-2-hydroxymuconate delta2,delta4-2-oxo,delta3-isomerase, EC 5.3.3.10
   5-Carboxymethyl-2-hydroxymuconate ⇌ 5-Carboxy-2-oxohept-3-enedioate  (cytosol)
   Genes: PSF113_RS43290
   KEGG R04379

5. 5-Oxopent-3-ene-1,2,5-tricarboxylate carboxy-lyase, EC 4.1.1.68
   H+ + 5-Carboxy-2-oxohept-3-enedioate → CO2 + 2-Hydroxyhepta-2,4-dienedioate  (cytosol)
   Genes: PSF113_RS43305 and PSF113_RS43310 and PSF113_RS47580
   KEGG R04380

6. rxn02885, EC 5.3.2.M1, 5.3.3.-
   2-Hydroxyhepta-2,4-dienedioate → 2-Oxohept-3-enedioate  (cytosol)
   Genes: PSF113_RS43305 and PSF113_RS43310 and PSF113_RS47580
   KEGG R04134

7. rxn02883, EC 4.2.1.-
   2,4-Dihydroxyhept-2-enedioate → H2O + 2-Oxohept-3-enedioate  (cytosol)
   Genes: PSF113_RS43280
   KEGG R04132